# Cardiolipin Biosynthesis CL(12:0/12:0/14:1(11Z)/26:1(9Z)) (SMP0005110, PW005908)

Organism: Saccharomyces cerevisiae
Category: Metabolic

## Description
The biosynthesis of cardiolipin (CL) begins in the endoplasmic reticulum. Glycerone phosphate interacts with an NADPH resulting in the release of NADP and glycerol 3-phosphate. Glycerol 3-phosphate reacts with glycerol-3-phosphate O-acyltransferase resulting in the release of 1-acyl-sn-glycerol 3-phosphate (lysophosphatidic acid or LysoPA). The resulting compound reacts with an acyl-CoA via lysophosphatidate acyltransferase, resulting in the release of a phosphatidic acid (PA or 1,2-diacyl-sn-glycerol 3-phosphate). Phosphatidic acid is transported to the mitochondrial outer membrane. Once in, it gets transported into the mitochondrial inner membrane. The phosphatidic acid reacts with cytidine triphosphate through a phosphatidate cytidyltransferase resulting in the release of a CDP-diacylglycerol (CDP-DG). The resulting compound reacts with a glycerol 3-phosphate through a CDP-diacylglycerol-glycerol-3-phosphate 3-phosphatidyltransferase resulting in the release of cytidine monophosphate and phosphatidylglycerophosphate (PGP). PGP reacts with phosphatidylglycerophosphatase GEP4 resulting in the release of phosphatidylglycerol (PG). PG reacts with a CDP-DG through a cardiolipin synthase resulting in the release of CL and cytidine monophosphate. Cardiolipin remodelling begins with the removal of an acyl chain to form 1-monolysocardiolipin (1-MLCL) via the lipase Cld1p. This is followed by the enzyme Taz1p transferring an acyl chain from a phospholipid (e.g. phosphatidylcholine) to reform cardiolipin.

## Reactions
1. Hydrogen Ion + Glycerone phosphate + NADPH => NADP + Glycerol 3-phosphate
2. (2E)-Hexadecenoyl-CoA + Glycerol 3-phosphate => Coenzyme A + 1-palmitoylglycerol 3-phosphate; catalyst: Glycerol-3-phosphate O-acyltransferase (GPT2, SCT1)
3. Palmityl-CoA + 1-palmitoylglycerol 3-phosphate => Coenzyme A + PA(12:0/12:0); catalyst: oleoyl-CoA: lysophosphatidate acyltransferase (LOA1, ALE1, TGL4, SLC1, TGL5)
4. Transport: PA(12:0/12:0) [Endoplasmic Reticulum] => PA(12:0/12:0) [Mitochondrial Outer Membrane]; transporter: ERMES COMPLEX (MMM1, MDM12, MDM10, MDM34)
5. Transport: PA(12:0/12:0) [Mitochondrial Outer Membrane] => PA(12:0/12:0) [Inner Membrane]; transporter: Ups1/Mdm35p heterodimer (UPS1, MDM35)
6. Cytidine triphosphate + Hydrogen Ion + PA(12:0/12:0) => CDP-DG(12:0/12:0) + Pyrophosphate; catalyst: Phosphatidate cytidylyltransferase (CDS1, TAM41); EC 2.7.7.41
7. CDP-DG(12:0/12:0) + Glycerol 3-phosphate => Cytidine monophosphate + PGP(12:0/12:0) + Hydrogen Ion; catalyst: CDP-diacylglycerol--glycerol-3-phosphate 3-phosphatidyltransferase (PGS1); EC 2.7.8.5
8. Water + PGP(12:0/12:0) => PG(12:0/12:0) + Phosphate; catalyst: Phosphatidylglycerophosphatase GEP4, mitochondrial (GEP4); EC 3.1.3.27
9. PG(12:0/12:0) + CDP-DG(14:1(11Z)/26:1(9Z)) => Cytidine monophosphate + Hydrogen Ion + CL(12:0/12:0/14:1(11Z)/26:1(9Z)); catalyst: Cardiolipin synthase (CMP-forming) (CRD1); EC 2.7.8.41
10. CL(12:0/12:0/14:1(11Z)/26:1(9Z)) => CL(12:0/12:0/14:1(11Z)/26:1(9Z)) (the change is not specified)
11. CL(12:0/12:0/14:1(11Z)/26:1(9Z)) => 1-MLCL(0:0/16:0/16:0/16:0); catalyst: lipase Cldp1 (CENPK1137D_3078)
12. 1-MLCL(0:0/16:0/16:0/16:0) => 2-MLCL(16:0/16:0/16:0/0:0)
13. 2-MLCL(16:0/16:0/16:0/0:0) => 2-MLCL(16:0/16:0/16:0/0:0) (the change is not specified)
14. 2-MLCL(16:0/16:0/16:0/0:0) => CL(12:0/12:0/14:1(11Z)/26:1(9Z)); catalyst: transacylase Taz1p (CENPK1137D_1833)

## Proteins
Glycerol-3-phosphate O-acyltransferase 2 (GPT2, P36148); Glycerol-3-phosphate O-acyltransferase 1 (SCT1, P32784); acyl-CoA:lyso-phospholipid acyltransferase (ALE1, Q08548); Probable 1-acyl-sn-glycerol-3-phosphate acyltransferase (SLC1, P33333); Lipase 4 (TGL4, P36165); Lysophosphatidic acid:oleoyl-CoA acyltransferase 1 (LOA1, Q06508); Lipase 5 (TGL5, Q12043); CDP-diacylglycerol--glycerol-3-phosphate 3-phosphatidyltransferase (PGS1, P25578); Phosphatidate cytidylyltransferase, mitochondrial (TAM41, P53230); Phosphatidylglycerophosphatase GEP4, mitochondrial (GEP4, P38812); Protein UPS1, mitochondrial (UPS1, Q05776); Mitochondrial distribution and morphology protein 34 (MDM34, P53083); Phosphatidate cytidylyltransferase (CDS1, P38221); Mitochondrial distribution and morphology protein 35 (MDM35, O60200); Maintenance of mitochondrial morphology protein 1 (MMM1, P41800); Mitochondrial distribution and morphology protein 10 (MDM10, P18409); Mitochondrial distribution and morphology protein 12 (MDM12, Q92328); Cardiolipin synthase (CMP-forming) (CRD1, Q07560); lipase Cldp1 (CENPK1137D_3078, N1P9W4); transacylase Taz1p (CENPK1137D_1833, N1NWI7)

## Metabolites
(2E)-Hexadecenoyl-CoA; 1-MLCL(0:0/16:0/16:0/16:0); 1-palmitoylglycerol 3-phosphate; 2-MLCL(16:0/16:0/16:0/0:0); CDP-DG(12:0/12:0); CDP-DG(14:1(11Z)/26:1(9Z)); CL(12:0/12:0/14:1(11Z)/26:1(9Z)); Coenzyme A; Cytidine monophosphate; Cytidine triphosphate; Glycerol 3-phosphate; Glycerone phosphate; Hydrogen Ion; NADP; NADPH; PA(12:0/12:0); PG(12:0/12:0); PGP(12:0/12:0); Palmityl-CoA; Phosphate; Pyrophosphate; Water